Lactobacillus kefiri DSM 20587 = JCM 5818 (Tjmoutinho/Lactobacillus): genome-scale metabolic model of Lentilactobacillus kefiri DSM 20587 = JCM 5818
File 1423764.5.xml in the GitHub repository Tjmoutinho/Lactobacillus.

The model has 998 reactions, 1076 metabolites and 494 genes. Metabolites by compartment: cytosol 978, extracellular 98.
The model file names no subsystems; reactions are grouped by the subsystem or pathway that their identifiers have in BiGG, VMH, KEGG or MetaCyc, so a group may be only a fragment of its pathway.

Subsystems (reactions, genes):
- Reactions with no subsystem: 238, 169
- Transport: 103, 83
- Exchange and demand reactions: 99, 0
- Purine metabolism: 54, 40
- Pyrimidine metabolism: 36, 30
- Arginine and proline metabolism: 20, 14
- Porphyrin and chlorophyll metabolism: 19, 5
- Glycine, serine and threonine metabolism: 18, 26
- Fatty acid biosynthesis: 16, 3
- Glycolysis / Gluconeogenesis: 15, 27
- Phenylalanine, tyrosine and tryptophan biosynthesis: 15, 13
- Pentose and glucuronate interconversions: 14, 20
- Galactose metabolism: 14, 11
- Fatty acid elongation: 13, 3
- Alanine, aspartate and glutamate metabolism: 13, 13
- Amino sugar and nucleotide sugar metabolism: 13, 11
- Pentose phosphate pathway: 13, 18
- Cysteine and methionine metabolism: 12, 12
- Nicotinate and nicotinamide metabolism: 12, 13
- Pyruvate metabolism: 11, 17
- Ubiquinone and other terpenoid-quinone biosynthesis: 11, 5
- Histidine metabolism: 10, 9
- Primary bile acid biosynthesis: 8, 6
- Glycerophospholipid metabolism: 8, 7
- Lysine biosynthesis: 7, 4
- Vitamin B6 metabolism: 7, 5
- Glyoxylate and dicarboxylate metabolism: 7, 5
- Pantothenate and CoA biosynthesis: 7, 6
- Naphthalene degradation: 7, 6
- Peptidoglycan biosynthesis: 6, 4
- Starch and sucrose metabolism: 6, 4
- Propanoate metabolism: 6, 9
- One carbon pool by folate: 6, 2
- Anthocyanin biosynthesis: 6, 1
- Terpenoid backbone biosynthesis: 6, 4
- Glutathione metabolism: 5, 7
- Thiamine metabolism: 5, 5
- Fructose and mannose metabolism: 5, 6
- Valine, leucine and isoleucine degradation: 5, 5
- Folate biosynthesis: 4, 2
- Methane metabolism: 4, 5
- Phenylalanine metabolism: 4, 6
- Atrazine degradation: 4, 2
- Geraniol degradation: 4, 3
- Retinol metabolism: 4, 6
- alpha-Linolenic acid metabolism: 3, 2
- Glycerolipid metabolism: 3, 8
- Fatty Acid Degradation: 3, 8
- Streptomycin biosynthesis: 3, 4
- Lysine degradation: 3, 2
- Riboflavin metabolism: 3, 3
- Drug metabolism - cytochrome P450: 3, 5
- Tryptophan metabolism: 3, 2
- D-Glutamine and D-glutamate metabolism: 3, 3
- Benzoate degradation: 2, 3
- Limonene and pinene degradation: 2, 1
- beta-Alanine metabolism: 2, 2
- Taurine and hypotaurine metabolism: 2, 3
- Inositol phosphate metabolism: 2, 1
- Arachidonic acid metabolism: 2, 1
- Ether lipid metabolism: 2, 1
- Butanoate metabolism: 2, 2
- Polycyclic aromatic hydrocarbon degradation: 2, 1
- Chloroalkane and chloroalkene degradation: 2, 5
- Carbon fixation in photosynthetic organisms: 2, 3
- D-Alanine metabolism: 2, 2
- Carotenoid biosynthesis: 2, 3
- Tyrosine metabolism: 2, 8
- glycine betaine biosynthesis IV (from glycine): 2, 0
- Steroid biosynthesis: 2, 0
- superpathway of chorismate metabolism: 2, 0
- S-adenosyl-L-methionine cycle I: 1, 1
- Phosphonate and phosphinate metabolism: 1, 1
- Ascorbate and aldarate metabolism: 1, 1
- L-proline biosynthesis II (from arginine): 1, 2
- poly(ribitol phosphate) wall teichoic acid biosynthesis I (B. subtilis): 1, 1
- fructan biosynthesis: 1, 2
- citrate lyase activation: 1, 1
- Clavulanic acid biosynthesis: 1, 2
- Aminobenzoate degradation: 1, 1
- acetyl-CoA fermentation to butanoate II: 1, 2
- Synthesis and degradation of ketone bodies: 1, 1
- Lipoic acid metabolism: 1, 4
- Flavone and flavonol biosynthesis: 1, 1
- rubber biosynthesis: 1, 1
- Nitrogen metabolism: 1, 1
- formaldehyde oxidation II (glutathione-dependent): 1, 1
- heterolactic fermentation: 1, 2
- ATP biosynthesis: 1, 4
- Citrate cycle (TCA cycle): 1, 1
- Lipopolysaccharide biosynthesis: 1, 1
- superpathway of methylglyoxal degradation: 1, 3
- dibenzothiophene desulfurization: 1, 1
- Toluene degradation: 1, 2
- Cyanoamino acid metabolism: 1, 1
- Metabolism of xenobiotics by cytochrome P450: 1, 5
- L-lysine biosynthesis V: 1, 1
- Sesquiterpenoid and triterpenoid biosynthesis: 1, 1
- Drug metabolism - other enzymes: 1, 1
- Styrene degradation: 1, 1
- sedoheptulose bisphosphate bypass: 1, 2
- pentose phosphate pathway (oxidative branch) I: 1, 1
- superpathway of pentose and pentitol degradation: 1, 1
- enterobacterial common antigen biosynthesis: 1, 0
- superpathway of ergosterol biosynthesis I: 1, 0
- L-isoleucine degradation I: 1, 0
- L-leucine degradation I: 1, 0
- heptadecane biosynthesis: 1, 0

Biomass reaction GramPositiveBiomass auto biomass: 41.2914 ATP + 0.00793966 NAD + 0.00793966 NADP + 0.00793966 CoA + 0.00793966 FAD + 0.00793966 Pyridoxal phosphate + 0.00793966 S-Adenosyl-L-methionine + 0.261005 L-Glutamate + 0.00793966 Heme + 0.00793966 Mn2+ + 0.409331 Glycine + 0.00793966 Zn2+ + 0.267561 L-Alanine + 0.0424026 GTP + 0.323695 L-Lysine + 0.148326 L-Aspartate + 0.00793966 GSH + 0.00793966 Sulfate + 0.193398 L-Arginine + 0.0261242 CTP + 0.261005 L-Glutamine + 0.216753 L-Serine + 0.00793966 TPP + 0.00793966 Cu2+ + 0.113498 L-Methionine + 0.0282247 UTP + 0.00793966 Ca2+ + 0.0544956 L-Tryptophan + 0.176189 L-Phenylalanine + 41.257 H+ + 0.11104 L-Tyrosine + 0.056954 L-Cysteine + 0.00793966 Tetrahydrofolate + 0.00793966 Cl- + 0.34746 L-Leucine + 0.0156793 dATP + 0.00793966 Putrescine + 0.0819482 L-Histidine + 0.161028 L-Proline + 0.148326 L-Asparagine + 0.00793966 Co2+ + 0.307716 L-Valine + 0.186842 L-Threonine + 0.00793966 Calomide + 0.00793966 10-Formyltetrahydrofolate + 0.00793966 K+ + 0.00793966 Riboflavin + 0.0111964 dGTP + 0.00793966 Mg + 0.00793966 Spermidine + 0.270429 L-Isoleucine + 0.00793966 5-Methyltetrahydrofolate + 0.0111964 dCTP + 0.0156793 TTP + 0.00793966 Siroheme + 0.00180606 Bactoprenyl diphosphate + 0.00793966 Fe2+ + 0.00793966 fe3 + 0.00180606 tcam + 0.00793966 ACP + 0.00793966 2-Demethylmenaquinone 8 + 0.00793966 Menaquinone 8 + 0.00858713 phosphatidylethanolamine dioctadecanoyl + 0.00858713 Phosphatidylglycerol dioctadecanoyl + 0.00793966 Ubiquinone-8 + 0.00180606 Peptidoglycan polymer (n subunits) + 0.00180606 glycerol teichoic acid (n=45), linked, unsubstituted + 0.00180606 glycerol teichoic acid (n=45), linked, D-ala substituted + 0.00180606 glycerol teichoic acid (n=45), linked, glucose substituted + 0.00858713 Diisoheptadecanoylphosphatidylethanolamine + 0.00858713 Dianteisoheptadecanoylphosphatidylethanolamine + 0.00858713 Diisoheptadecanoylphosphatidylglycerol + 0.00858713 Dianteisoheptadecanoylphosphatidylglycerol + 0.00180606 Stearoyllipoteichoic acid (n=24), linked, unsubstituted + 0.00180606 Isoheptadecanoyllipoteichoic acid (n=24), linked, unsubstituted + 0.00180606 Anteisoheptadecanoyllipoteichoic acid (n=24), linked, unsubstituted + 0.00180606 Stearoyllipoteichoic acid (n=24), linked, glucose substituted + 0.00180606 Isoheptadecanoyllipoteichoic acid (n=24), linked, glucose substituted + 0.00180606 Anteisoheptadecanoyllipoteichoic acid (n=24), linked, glucose substituted + 0.00180606 Stearoyllipoteichoic acid (n=24), linked, N-acetyl-D-glucosamine + 0.00180606 Isoheptadecanoyllipoteichoic acid (n=24), linked, N-acetyl-D-glucosamine + 0.00180606 Anteisoheptadecanoyllipoteichoic acid (n=24), linked, N-acetyl-D-glucosamine + 0.00180606 Stearoyllipoteichoic acid (n=24), linked, D-alanine substituted + 0.00180606 Isoheptadecanoyllipoteichoic acid (n=24), linked, D-alanine substituted + 0.00180606 Anteisoheptadecanoyllipoteichoic acid (n=24), linked, D-alanine substituted + 0.00858713 Stearoylcardiolipin (B. subtilis) + 0.00858713 Isoheptadecanoylcardiolipin (B. subtilis) + 0.00858713 Anteisoheptadecanoylcardiolipin (B. subtilis) + Protein biosynthesis + DNA replication + RNA transcription => 45.354 H2O + 41.257 ADP + 41.2491 Phosphate + 0.184898 PPi + 0.00793966 Dimethylbenzimidazole + 0.00793966 Cobinamide + Biomass + 0.00793966 apo-ACP + 0.00722423 Peptidoglycan polymer (n-1 subunits)